ReBMGlu (HelgeMonsson/MasterThesis): Purine and Pyrimidine Biosynthesis
Organism: Escherichia coli str. K-12 substr. MG1655
29 reactions and 25 genes.
The model file names no subsystems; reactions are grouped by the subsystem or pathway that their identifiers have in BiGG, VMH, KEGG or MetaCyc, so a group may be only a fragment of its pathway.

1. Phosphoribosylaminoimidazole carboxylase (mutase rxn) (AIRC3), EC 5.4.99.18
   5-amino-1-(5-phospho-D-ribosyl)imidazole-4-carboxylate <-> 5-phosphoribosyl-5-carboxyaminoimidazole  (cytosol)
   Genes: purE

2. Aspartate carbamoyltransferase (ASPCT), EC 2.1.3.2
   L-Aspartate + Carbamoyl phosphate -> N-Carbamoyl-L-aspartate + H+ + Phosphate  (cytosol)
   Genes: (pyrI and pyrB) or pyrB

3. Dihydroorotase (DHORTS), EC 3.5.2.3
   (S)-Dihydroorotate + H2O <-> N-Carbamoyl-L-aspartate + H+  (cytosol)
   Genes: pyrC

4. CTP synthase (glutamine) (CTPS2), EC 6.3.4.2
   ATP + L-Glutamine + H2O + UTP -> ADP + CTP + L-Glutamate + 2 H+ + Phosphate  (cytosol)
   Genes: pyrG

5. Dihydoorotic acid dehydrogenase (quinone8) (DHORD2)
   (S)-Dihydroorotate + Ubiquinone-8 -> Orotate + Ubiquinol-8  (cytosol)
   Genes: pyrD

6. Orotate phosphoribosyltransferase (ORPT), EC 2.4.2.10
   Orotidine 5'-phosphate + Diphosphate <-> Orotate + 5-Phospho-alpha-D-ribose 1-diphosphate  (cytosol)
   Genes: pyrE

7. Glutamine phosphoribosyldiphosphate amidotransferase (GLUPRT), EC 2.4.2.14
   L-Glutamine + H2O + 5-Phospho-alpha-D-ribose 1-diphosphate -> L-Glutamate + Diphosphate + 5-Phospho-beta-D-ribosylamine  (cytosol)
   Genes: purF

8. Phosphoribosylglycinamide synthase (PRAGSr), EC 6.3.4.13
   ATP + Glycine + 5-Phospho-beta-D-ribosylamine <-> ADP + N1-(5-Phospho-D-ribosyl)glycinamide + H+ + Phosphate  (cytosol)
   Genes: purD

9. Phosphoribosylglycinamide formyltransferase (GARFT), EC 2.1.2.2
   10-Formyltetrahydrofolate + N1-(5-Phospho-D-ribosyl)glycinamide <-> N2-Formyl-N1-(5-phospho-D-ribosyl)glycinamide + H+ + 5,6,7,8-Tetrahydrofolate  (cytosol)
   Genes: purN

10. Phosphoribosylformylglycinamidine synthase (PRFGS), EC 6.3.5.3
   ATP + N2-Formyl-N1-(5-phospho-D-ribosyl)glycinamide + L-Glutamine + H2O -> ADP + 2-(Formamido)-N1-(5-phospho-D-ribosyl)acetamidine + L-Glutamate + H+ + Phosphate  (cytosol)
   Genes: purL

11. Phosphoribosylaminoimidazole synthase (PRAIS), EC 6.3.3.1
   ATP + 2-(Formamido)-N1-(5-phospho-D-ribosyl)acetamidine -> ADP + 5-amino-1-(5-phospho-D-ribosyl)imidazole + 2 H+ + Phosphate  (cytosol)
   Genes: purM

12. Phosphoribosylaminoimidazole carboxylase (AIRC2), EC 6.3.4.18
   5-amino-1-(5-phospho-D-ribosyl)imidazole + ATP + Bicarbonate -> 5-phosphoribosyl-5-carboxyaminoimidazole + ADP + H+ + Phosphate  (cytosol)
   Genes: purK

13. Phosphoribosylaminoimidazolecarboxamide formyltransferase (AICART), EC 2.1.2.3
   10-Formyltetrahydrofolate + 5-Amino-1-(5-Phospho-D-ribosyl)imidazole-4-carboxamide <-> 5-Formamido-1-(5-phospho-D-ribosyl)imidazole-4-carboxamide + 5,6,7,8-Tetrahydrofolate  (cytosol)
   Genes: purH

14. IMP cyclohydrolase (IMPC), EC 2.1.2.3, 3.5.4.10
   H2O + IMP <-> 5-Formamido-1-(5-phospho-D-ribosyl)imidazole-4-carboxamide  (cytosol)
   Genes: purH

15. GAR transformylase-T (GART), EC 2.1.2, 2.1.2.-
   ATP + Formate + N1-(5-Phospho-D-ribosyl)glycinamide -> ADP + N2-Formyl-N1-(5-phospho-D-ribosyl)glycinamide + H+ + Phosphate  (cytosol)
   Genes: purT

16. Dihydroorotic acid (menaquinone-8) (DHORD5)
   (S)-Dihydroorotate + Menaquinone 8 -> Menaquinol 8 + Orotate  (cytosol)
   Genes: pyrD

17. Orotidine-5'-phosphate decarboxylase (OMPDC), EC 4.1.1.23
   H+ + Orotidine 5'-phosphate -> CO2 + UMP  (cytosol)
   Genes: pyrF

18. Purine Nucleoside Phorphoramidase (PNSPA)
   GMP-N-?-(N-?-acetyl lysine methyl ester) 5'-phosphoramidate + H2O -> GMP + N-?-acetyl lysine methyl ester  (cytosol)
   Genes: hinT

19. GMP reductase (GMPR), EC 1.7.1.7
   GMP + 2 H+ + NADPH -> IMP + NADP+ + Ammonium  (cytosol)
   Genes: guaC

20. Adenylosuccinate synthase (ADSS), EC 6.3.4.4
   L-Aspartate + GTP + IMP -> N6-(1,2-Dicarboxyethyl)-AMP + GDP + 2 H+ + Phosphate  (cytosol)
   Genes: purA

21. Adenylsuccinate lyase (ADSL1r), EC 4.3.2.2
   N6-(1,2-Dicarboxyethyl)-AMP <-> AMP + Fumarate  (cytosol)
   Genes: purB

22. Adenylosuccinate lyase (ADSL2r), EC 4.3.2.2
   (S)-2-[5-Amino-1-(5-phospho-D-ribosyl)imidazole-4-carboxamido]succinate <-> 5-Amino-1-(5-Phospho-D-ribosyl)imidazole-4-carboxamide + Fumarate  (cytosol)
   Genes: purB

23. Fumarate dependent DHORD (DHORDfum), EC 1.3.98.1
   (S)-Dihydroorotate + Fumarate -> Orotate + Succinate  (cytosol)

24. IMP dehydrogenase (IMPD), EC 1.1.1.205
   H2O + IMP + NAD+ -> H+ + NADH + Xanthosine 5'-phosphate  (cytosol)
   Genes: guaB

25. GMP synthase (GMPS), EC 6.3.5.2
   ATP + Ammonium + Xanthosine 5'-phosphate -> AMP + GMP + 2 H+ + Diphosphate  (cytosol)
   Genes: guaA

26. GMP synthase (GMPS2), EC 6.3.5.2
   ATP + L-Glutamine + H2O + Xanthosine 5'-phosphate -> AMP + L-Glutamate + GMP + 2 H+ + Diphosphate  (cytosol)
   Genes: guaA

27. Phosphoribosylaminoimidazolesuccinocarboxamide synthase (PRASCSi), EC 6.3.2.6
   5-amino-1-(5-phospho-D-ribosyl)imidazole-4-carboxylate + L-Aspartate + ATP -> (S)-2-[5-Amino-1-(5-phospho-D-ribosyl)imidazole-4-carboxamido]succinate + ADP + H+ + Phosphate  (cytosol)
   Genes: purC

28. Pseudouridine kinase (PSURIK)
   ATP + Pseudouridine -> ADP + H+ + Pseudouridine 5 phosphate  (cytosol)
   Genes: psuK

29. YUMP synthetase (YUMPS)
   Alpha-D-Ribose 5-phosphate + Uracil <-> H2O + Pseudouridine 5 phosphate  (cytosol)
   Genes: psuG

Genes: purB, purA, purH, purK, purE, pyrI, pyrB, pyrG, pyrD, pyrC, purN, purT, purF, guaC, guaA, guaB, pyrF, pyrE, hinT, purD, purM, purC, purL, psuK, psuG